699034.5.PATRIC.KEGGprot.bhi (csbl/cdifficile_diet_interactions): Monoterpenoid biosynthesis
Organism: an organism or community that the file does not name
4 reactions and 1 gene.
The model file names no subsystems; reactions are grouped by the subsystem or pathway that their identifiers have in BiGG, VMH, KEGG or MetaCyc, so a group may be only a fragment of its pathway.

1. (-)-Limonene,NADPH:oxygen oxidoreductase (6-hydroxylating), EC 1.14.13.48
   Limonene + NADPH + O2 + H+ → (-)-trans-Carveol + H2O + NADP  (cytosol)
   Genes: ag:AAC25032

2. Carveol Dehydrogenase, EC 1.1.1.243
   NADP + (-)-trans-Carveol ⇌ Carvol + NADPH + H+  (cytosol)
   Genes: ag:AAC25032

3. (-)-Limonene,NADPH:oxygen oxidoreductase (7-hydroxylating), EC 1.14.13.49
   NADPH + O2 + H+ + Limonene → Perillyl alcohol + H2O + NADP  (cytosol)
   Genes: ag:AAC25032

4. Geranyl-Diphosphate Diphosphate-Lyase [Cyclizing, (-)-Endo-Fenchol-Forming], EC 4.2.3.10
   H2O + Geranyldiphosphate ⇌ Fenchyl alcohol + PPi + H+  (cytosol)